Alternate Carbon Metabolism in Bacillus subtilis subsp. subtilis str. 168
Subsystem of oh2_transposed_filled_constrained (YahyaFarooqi/AntiGEM), a genome-scale metabolic model of Bacillus subtilis subsp. subtilis str. 168. It holds 6 reactions and 5 genes.
The model file names no subsystems; reactions are grouped by the subsystem or pathway that their identifiers have in BiGG, VMH, KEGG or MetaCyc, so a group may be only a fragment of its pathway.

- ATP + Glycerol => ADP + Glycerol 3-phosphate + H+ in the cytosol. Glycerol kinase (EC 2.7.1.30), encoded by glpK [BSU09290].
- Acetaldehyde + Glyceraldehyde 3-phosphate => 2-Deoxy-D-ribose 5-phosphate in the cytosol. Deoxyribose-phosphate aldolase (EC 4.1.2.4), encoded by deoC [BSU39420].
- 2-Deoxy-D-ribose 5-phosphate => 2-Deoxy-D-ribose 1-phosphate in the cytosol. Phosphopentomutase 2 (deoxyribose) (EC 5.4.2.7), encoded by deoB [BSU23500].
- Alpha-D-Ribose 5-phosphate => Alpha-D-Ribose 1-phosphate in the cytosol. Phosphopentomutase (EC 5.4.2.7, 5.4.2.2), encoded by deoB [BSU23500].
- ATP + D-Fructose 1-phosphate => ADP + D-Fructose 1,6-bisphosphate + H+ in the cytosol. Fructose-1-phosphate kinase (EC 2.7.1.56), encoded by fruK [BSU14390]. Closed in the default model.
- D-Glucose 6-phosphate => D-Glucose 1-phosphate in the cytosol. Phosphoglucomutase (EC 5.4.2.2, 5.4.2.8, 5.4.2.5), encoded by glmM [BSU01770].